Path2Models BMID000000141758: Biotin metabolism
Organism: Bradyrhizobium sp. (strain BTAi1 / ATCC BAA-1182)
16 reactions and 27 genes.
The model assigns no subsystems; reactions are grouped by the KEGG pathway of their KEGG reaction, so a group may be only a fragment of its pathway. Arrows are two-way because the pipeline did not curate directions.

- H(+) + AMP + Holo-[carboxylase] <=> biotinyl-5'-AMP + Apo-[carboxylase] in the intracellular. Biotinyl-5'-AMP:apo-[carboxylase] ligase (AMP-forming) (EC 6.3.4.10, 6.3.4.11, 6.3.4.15, 6.3.4.9), encoded by BBta_4547.
- H(+) + ATP + biotin <=> diphosphate(3-) + biotinyl-5'-AMP in the intracellular. biotin:CoA ligase (AMP-forming) (EC 6.2.1.11, 6.3.4.10, 6.3.4.11, 6.3.4.15, 6.3.4.9), encoded by BBta_4547.
- diphosphate(3-) + AMP + pimeloyl-CoA(5-) <=> CoA + pimelate(2-) + ATP in the intracellular. 6-Carboxyhyxanoate:CoA ligase (AMP-forming) (EC 6.2.1.14), encoded by BBta_5094 or MetaCyc_GJBR_4876_MONOMER.
- 2 H(+) + dethiobiotin(1-) + 2 S-adenosyl-L-methionine + 2 e(-) + a sulfur acceptor <=> biotin + 2 5'-deoxyadenosine + 2 L-methionine zwitterion in the intracellular. dethiobiotin:sulfur sulfurtransferase (EC 2.8.1.6), encoded by BBta_2776.
- 3 H(+) + dethiobiotin(1-) + ADP + phosphate <=> 7,8-diaminononanoate cation + CO(2) + ATP in the intracellular. 7,8-Diaminononanoate:carbon-dioxide cyclo-ligase (EC 6.3.3.3), encoded by BBta_2778 or MetaCyc_GJBR_2641_MONOMER.
- H(+) + L-alanine zwitterion + pimeloyl-CoA(5-) <=> 8-amino-7-oxononanoic acid zwitterion + CoA + CO(2) in the intracellular. 6-Carboxyhexanoyl-CoA:L-alanine C-carboxyhexanoyltransferase (decarboxylating) (EC 2.3.1.47), encoded by BBta_2777 or MetaCyc_GJBR_2640_MONOMER.
- 8-amino-7-oxononanoic acid zwitterion + S-adenosyl-L-methionine <=> 7,8-diaminononanoate cation + S-adenosyl-4-methylthio-2-oxobutanoate in the intracellular. S-Adenosyl-L-methionine:8-amino-7-oxononanoate aminotransferase (EC 2.6.1.62), encoded by BBta_2779 or MetaCyc_GJBR_2642_MONOMER.
- 8-amino-7-oxononanoic acid zwitterion + CO(2) + holo-[acyl-carrier protein] <=> Pimelyl-[acyl-carrier protein] + L-alanine zwitterion in the intracellular. RXN-11484.c (EC 2.3.1.47), encoded by BBta_2777.
- CO(2) + holo-[acyl-carrier protein] + 3-Ketopimeloyl-[acp] methyl ester <=> carboxyacetyl-[acyl-carrier protein] + Glutaryl-[acp] methyl ester in the intracellular. glutaryl-[acp]-methyl-ester:malonyl-[acyl-carrier protein] C-acyltransferase (decarboxylating) (EC 2.3.1.179, 2.3.1.41), encoded by BBta_0068 or BBta_3519 or BBta_3520 or BBta_3820.
- H(+) + NADPH + Enoylglutaryl-[acp] methyl ester <=> NADP(+) + Glutaryl-[acp] methyl ester in the intracellular. glutaryl-[acp]-methyl-ester:NADP+ oxidoreductase (EC 1.3.1.10), encoded by BBta_0066 or BBta_2468 or BBta_2653.
- H(+) + NADPH + 3-Ketoglutaryl-[acp] methyl ester <=> NADP(+) + 3-Hydroxyglutaryl-[acp] methyl ester in the intracellular. 3-hydroxyglutaryl-[acp]-methyl-ester:NADP+ oxidoreductase (EC 1.1.1.100), encoded by BBta_1210 or BBta_1212 or BBta_3549 or BBta_3818 or BBta_4242 or BBta_6963 or BBta_6964 or BBta_7764.
- H2O + Enoylglutaryl-[acp] methyl ester <=> 3-Hydroxyglutaryl-[acp] methyl ester in the intracellular. 3-hydroxyglutaryl-[acp]-methyl-ester hydro-lyase (EC 4.2.1.59), encoded by BBta_3521 or BBta_4507.
- H(+) + NADPH + 3-Ketopimeloyl-[acp] methyl ester <=> NADP(+) + 3-Hydroxypimeloyl-[acp] methyl ester in the intracellular. 3-hydroxypimeloyl-[acp]-methyl-ester:NADP+ oxidoreductase (EC 1.1.1.100), encoded by BBta_1210 or BBta_1212 or BBta_3549 or BBta_3818 or BBta_4242 or BBta_6963 or BBta_6964 or BBta_7764.
- H2O + Enoylpimeloyl-[acp] methyl ester <=> 3-Hydroxypimeloyl-[acp] methyl ester in the intracellular. 3-hydroxypimeloyl-[acp]-methyl-ester hydro-lyase (EC 4.2.1.59), encoded by BBta_3521 or BBta_4507.
- H(+) + NADPH + Enoylpimeloyl-[acp] methyl ester <=> Pimelyl-[acyl-carrier protein] methyl ester + NADP(+) in the intracellular. pimelyl-[acyl-carrier protein]-methyl-ester:NADP+ oxidoreductase (EC 1.3.1.10), encoded by BBta_0066 or BBta_2468 or BBta_2653.
- CO(2) + holo-[acyl-carrier protein] + 3-Ketoglutaryl-[acp] methyl ester <=> carboxyacetyl-[acyl-carrier protein] + Malonyl-[acp] methyl ester in the intracellular. malonyl-[acyl-carrier protein]-methyl-ester:malonyl-[acyl-carrier protein] C-acyltransferase (EC 2.3.1.179, 2.3.1.41), encoded by BBta_0068 or BBta_3519 or BBta_3520 or BBta_3820.

Genes: BBta_4547, BBta_2776, BBta_2778, MetaCyc_GJBR_2641_MONOMER, BBta_2779, MetaCyc_GJBR_2642_MONOMER, BBta_2777, MetaCyc_GJBR_2640_MONOMER, BBta_5094, MetaCyc_GJBR_4876_MONOMER, BBta_1210, BBta_1212, BBta_3549, BBta_3818, BBta_4242, BBta_6963, BBta_6964, BBta_7764, BBta_3521, BBta_4507, BBta_0066, BBta_2468, BBta_2653, BBta_0068, BBta_3519, BBta_3520, BBta_3820